One subsystem of Path2Models BMID000000141283, a genome-scale metabolic model of Mycobacterium tuberculosis CDC1551: 25 reactions and 42 genes.
The model assigns no subsystems; reactions are grouped by the KEGG pathway of their KEGG reaction, so a group may be only a fragment of its pathway. Arrows are two-way because the pipeline did not curate directions.

1. butanoyl-CoA:acetyl-CoA C-butanoyltransferase, EC 2.3.1.155, 2.3.1.16, 2.3.1.9
   CoA + 3-oxohexanoyl-CoA ⇌ acetyl-CoA(4-) + butanoyl-CoA  (intracellular)
   Genes: MT0257 or MT0882 or MT0939 or MT1104 or MT1169 or MT1365 or MT3623 or MT3650 or MT3660 or MT2860

2. Hexanoyl-CoA:acetyl-CoA C-acyltransferase, EC 2.3.1.155, 2.3.1.16, 2.3.1.9
   CoA + 3-oxooctanoyl-CoA ⇌ acetyl-CoA(4-) + hexanoyl-CoA  (intracellular)
   Genes: MT2860

3. Octanoyl-CoA:acetyl-CoA C-acyltransferase, EC 2.3.1.155, 2.3.1.16, 2.3.1.9
   CoA + 3-oxodecanoyl-CoA ⇌ acetyl-CoA(4-) + octanoyl-CoA(4-)  (intracellular)
   Genes: MT2860

4. Decanoyl-CoA:acetyl-CoA C-acyltransferase, EC 2.3.1.155, 2.3.1.16, 2.3.1.9
   CoA + 3-oxolauroyl-CoA ⇌ acetyl-CoA(4-) + decanoyl-CoA  (intracellular)
   Genes: MT2860

5. Lauroyl-CoA:acetyl-CoA C-acyltransferase, EC 2.3.1.155, 2.3.1.16, 2.3.1.9
   CoA + 3-oxotetradecanoyl-CoA ⇌ acetyl-CoA(4-) + lauroyl-CoA(4-)  (intracellular)
   Genes: MT2860

6. myristoyl-CoA:acetylCoA C-myristoyltransferase, EC 2.3.1.155, 2.3.1.16, 2.3.1.9
   CoA + 3-oxopalmitoyl-CoA(4-) ⇌ acetyl-CoA(4-) + myristoyl-CoA(4-)  (intracellular)
   Genes: MT2860

7. trans-Tetradec-2-enoyl-CoA reductase, EC 1.3.1.38, 1.3.1.8
   H(+) + NADPH + trans-tetradec-2-enoyl-CoA ⇌ myristoyl-CoA(4-) + NADP(+)  (intracellular)
   Genes: MT0139 or MT0163 or MT0241 or MT1003 or MT1719 or MT2796 or MT3227

8. hexadecanoyl-CoA:NADP+ trans-2-oxidoreductase, EC 1.3.1.38, 1.3.1.8
   H(+) + (E)-hexadec-2-enoyl-CoA + NADPH ⇌ NADP(+) + palmitoyl-CoA  (intracellular)
   Genes: MT0139 or MT0163 or MT0241 or MT1003 or MT1719 or MT2796 or MT3227

9. trans-Dodec-2-enoyl-CoA reductase, EC 1.3.1.38, 1.3.1.8
   H(+) + NADPH + trans-dodec-2-enoyl-CoA(4-) ⇌ lauroyl-CoA(4-) + NADP(+)  (intracellular)
   Genes: MT0139 or MT0163 or MT0241 or MT1003 or MT1719 or MT2796 or MT3227

10. trans-Dec-2-enoyl-CoA reductase, EC 1.3.1.38, 1.3.1.8
   H(+) + trans-dec-2-enoyl-CoA + NADPH ⇌ decanoyl-CoA + NADP(+)  (intracellular)
   Genes: MT0139 or MT0163 or MT0241 or MT1003 or MT1719 or MT2796 or MT3227

11. trans-Oct-2-enoyl-CoA reductase, EC 1.3.1.38, 1.3.1.8
   H(+) + NADPH + trans-oct-2-enoyl-CoA ⇌ octanoyl-CoA(4-) + NADP(+)  (intracellular)
   Genes: MT0139 or MT0163 or MT0241 or MT1003 or MT1719 or MT2796 or MT3227

12. trans-Hex-2-enoyl-CoA reductase, EC 1.3.1.38, 1.3.1.8
   H(+) + NADPH + trans-hex-2-enoyl-CoA ⇌ NADP(+) + hexanoyl-CoA  (intracellular)
   Genes: MT0139 or MT0163 or MT0241 or MT1003 or MT1719 or MT2796 or MT3227

13. Palmitoyl-CoA hydrolase, EC 3.1.2.2, 3.1.2.22
   H2O + palmitoyl-CoA ⇌ H(+) + palmitate + CoA  (intracellular)
   Genes: MT1654 or MT2680 or MT0224 or MT2242

14. (S)-hydroxyhexanoyl-CoA:NAD+ oxidoreductase, EC 1.1.1.211, 1.1.1.35
   H(+) + NADH(2-) + 3-oxohexanoyl-CoA ⇌ (S)-3-hydroxyhexanoyl-CoA + NAD(+)  (intracellular)
   Genes: MT0883

15. (S)-Hydroxyhexanoyl-CoA hydro-lyase, EC 4.2.1.-, 4.2.1.17, 4.2.1.74
   H2O + trans-hex-2-enoyl-CoA ⇌ (S)-3-hydroxyhexanoyl-CoA  (intracellular)
   Genes: MT0232 or MT0472 or MT0660 or MT0702 or MT0704 or MT0883 or MT0928 or MT0999_1 or MT1100 or MT1101 or MT1174 or MT1175 or MT1518 or MT1985 or MT2560 or MT2753 or MT2897 or MT3124 or MT3617 or MT3654 or MT3883

16. (S)-hydroxyoctanoyl-CoA:NAD+ oxidoreductase, EC 1.1.1.211, 1.1.1.35
   H(+) + NADH(2-) + 3-oxooctanoyl-CoA ⇌ (S)-3-hydroxyoctanoyl-CoA + NAD(+)  (intracellular)
   Genes: MT0883

17. (S)-Hydroxyoctanoyl-CoA hydro-lyase, EC 4.2.1.17, 4.2.1.74
   H2O + trans-oct-2-enoyl-CoA ⇌ (S)-3-hydroxyoctanoyl-CoA  (intracellular)
   Genes: MT0232 or MT0472 or MT0660 or MT0702 or MT0704 or MT0883 or MT0928 or MT0999_1 or MT1100 or MT1101 or MT1174 or MT1175 or MT1518 or MT1985 or MT2560 or MT2753 or MT2897 or MT3124 or MT3617 or MT3654 or MT3883

18. (S)-hydroxydecanoyl-CoA:NAD+ oxidoreductase, EC 1.1.1.211, 1.1.1.35
   H(+) + NADH(2-) + 3-oxodecanoyl-CoA ⇌ (S)-3-hydroxydecanoyl-CoA + NAD(+)  (intracellular)
   Genes: MT0883

19. (S)-Hydroxydecanoyl-CoA hydro-lyase, EC 4.2.1.17, 4.2.1.74
   H2O + trans-dec-2-enoyl-CoA ⇌ (S)-3-hydroxydecanoyl-CoA  (intracellular)
   Genes: MT0232 or MT0472 or MT0660 or MT0702 or MT0704 or MT0883 or MT0928 or MT0999_1 or MT1100 or MT1101 or MT1174 or MT1175 or MT1518 or MT1985 or MT2560 or MT2753 or MT2897 or MT3124 or MT3617 or MT3654 or MT3883

20. (S)-3-hydroxydodecanoyl-CoA:NAD+ oxidoreductase, EC 1.1.1.211, 1.1.1.35
   H(+) + NADH(2-) + 3-oxolauroyl-CoA ⇌ (S)-3-hydroxylauroyl-CoA + NAD(+)  (intracellular)
   Genes: MT0883

21. (S)-3-Hydroxydodecanoyl-CoA hydro-lyase, EC 4.2.1.17, 4.2.1.74
   H2O + trans-dodec-2-enoyl-CoA(4-) ⇌ (S)-3-hydroxylauroyl-CoA  (intracellular)
   Genes: MT0232 or MT0472 or MT0660 or MT0702 or MT0704 or MT0883 or MT0928 or MT0999_1 or MT1100 or MT1101 or MT1174 or MT1175 or MT1518 or MT1985 or MT2560 or MT2753 or MT2897 or MT3124 or MT3617 or MT3654 or MT3883

22. (S)-3-Hydroxytetradecanoyl-CoA:NAD+ oxidoreductase, EC 1.1.1.211, 1.1.1.35
   H(+) + NADH(2-) + 3-oxotetradecanoyl-CoA ⇌ (S)-3-hydroxytetradecanoyl-CoA + NAD(+)  (intracellular)
   Genes: MT0883

23. (S)-3-Hydroxytetradecanoyl-CoA hydro-lyase, EC 4.2.1.17, 4.2.1.74
   H2O + trans-tetradec-2-enoyl-CoA ⇌ (S)-3-hydroxytetradecanoyl-CoA  (intracellular)
   Genes: MT0232 or MT0472 or MT0660 or MT0702 or MT0704 or MT0883 or MT0928 or MT0999_1 or MT1100 or MT1101 or MT1174 or MT1175 or MT1518 or MT1985 or MT2560 or MT2753 or MT2897 or MT3124 or MT3617 or MT3654 or MT3883

24. (S)-3-Hydroxyhexadecanoyl-CoA:NAD+ oxidoreductase, EC 1.1.1.211, 1.1.1.35
   H(+) + NADH(2-) + 3-oxopalmitoyl-CoA(4-) ⇌ NAD(+) + (S)-3-hydroxypalmitoyl-CoA  (intracellular)
   Genes: MT0883

25. (S)-3-Hydroxyhexadecanoyl-CoA hydro-lyase, EC 4.2.1.17, 4.2.1.74
   H2O + (E)-hexadec-2-enoyl-CoA ⇌ (S)-3-hydroxypalmitoyl-CoA  (intracellular)
   Genes: MT0232 or MT0472 or MT0660 or MT0702 or MT0704 or MT0883 or MT0928 or MT0999_1 or MT1100 or MT1101 or MT1174 or MT1175 or MT1518 or MT1985 or MT2560 or MT2753 or MT2897 or MT3124 or MT3617 or MT3654 or MT3883

Genes: MT0257, MT0882, MT0939, MT1104, MT1169, MT1365, MT3623, MT3650, MT3660, MT2860, MT0883, MT0232, MT0472, MT0660, MT0702, MT0704, MT0928, MT0999_1, MT1100, MT1101, MT1174, MT1175, MT1518, MT1985, MT2560, MT2753, MT2897, MT3124, MT3617, MT3654, MT3883, MT1654, MT2680, MT0224, MT2242, MT0139, MT0163, MT0241, MT1003, MT1719, MT2796, MT3227

Subsystem: Fatty acid elongation